# Fatty acid metabolism - Treponema paraluiscuniculi Cuniculi A
KEGG pathway tpl01212
Organism: Treponema paraluiscuniculi Cuniculi A (Prokaryotes > Bacteria > Spirochaetota > Treponema)
Projected from a reference pathway through KEGG orthologs, so not all of it need apply to this organism.
Class: Pathway map

Reactions:
Hexadecanoic acid => Palmitoyl-CoA. ATP + Hexadecanoic acid + CoA <=> AMP + Palmitoyl-CoA + Diphosphate (R01280, EC 6.2.1.3). Catalysed by long-chain-fatty-acid---CoA ligase: fadD1 (TPCCA_0145), fadD2 (TPCCA_0812).

Modules complete in this genome:
beta-Oxidation, acyl-CoA synthesis (M00086)
